One subsystem of AGORA2 Staphylococcus aureus HIF003 B2N C, a genome-scale metabolic model of Staphylococcus aureus HIF003 B2N C, version 2.01: 6 reactions and 4 genes.

reaction | equation | compartment | EC | gene rule | PMID
(5-Glutamyl)-peptide:amino-acid 5-glutamyltransferase | L-3-Cyanoalanine + L-glutamate + H+ <-> gamma-Glutamyl-beta-cyanoalanine + H2O | cytosol | 2.3.2.2 | SW1_RS15275 | -
(5-Glutamyl)-peptide:amino-acid 5-glutamyltransferase | L-3-Cyanoalanine + L-glutamate + 2 H+ -> gamma-Glutamyl-3-aminopropiononitrile + CO2 + H2O | cytosol | 2.3.2.2 | SW1_RS15275 | -
Alanyl Aminopeptidase (Cys-Gly) | L-cysteinylglycine + H2O -> L-cysteine + Glycine | cytosol | 3.4.11.1, 3.4.11.2, 3.4.11.23, 3.4.13.-, 3.4.13.18 | SW1_RS10560 or SW1_RS05765 or SW1_RS08680 | -
Gamma-Glutamylcysteine Synthetase | ATP + L-cysteine + L-glutamate -> ADP + gamma-L-Glutamyl-L-cysteine + H+ + phosphate | cytosol | 6.3.2.2 | - | -
Glutathione Synthetase | ATP + gamma-L-Glutamyl-L-cysteine + Glycine -> ADP + Reduced glutathione + H+ + phosphate | cytosol | 6.3.2.3 | - | -
Gamma-glutamyltransferase | L-cysteinylglycine + L-glutamate -> Reduced glutathione + H2O | cytosol | 2.3.2.2 | SW1_RS15275 | -

Genes: SW1_RS15275, SW1_RS10560, SW1_RS05765, SW1_RS08680

Subsystem: Glutathione metabolism